Transport, Mitochondrial in an organism or community that the file does not name
Subsystem of bin22.mdl (vicru93/Community-scale-metabolic-modelling-in-AD), a genome-scale metabolic model of an organism or community that the file does not name. It holds 4 reactions and 4 genes.
The model file names no subsystems; reactions are grouped by the subsystem or pathway that their identifiers have in BiGG, VMH, KEGG or MetaCyc, so a group may be only a fragment of its pathway.

1. ARGt2
   L-Arginine [extracellular space] + H+ [extracellular space] <=> L-Arginine [cytosol] + H+ [cytosol]
   Genes: Bifidobacterium_thermacidophilum_Num2.CDS.834 and Bifidobacterium_thermacidophilum_Num2.CDS.834_mRNA

2. L-tryptophan transport in via proton symport, EC 2.A.3.1.-
   L-Tryptophan [extracellular space] + H+ [extracellular space] <=> L-Tryptophan [cytosol] + H+ [cytosol]
   Genes: Bifidobacterium_thermacidophilum_Num2.CDS.469_mRNA and Bifidobacterium_thermacidophilum_Num2.CDS.469

3. TYRt6, EC 2.A.3.1.-
   H+ [extracellular space] + L-Tyrosine [extracellular space] <=> H+ [cytosol] + L-Tyrosine [cytosol]
   Genes: Bifidobacterium_thermacidophilum_Num2.CDS.469_mRNA and Bifidobacterium_thermacidophilum_Num2.CDS.469

4. CoA transporter
   CoA [extracellular space] => CoA [cytosol]